iJN1463_naringenin_mod (SBGlab/introduccion_a_FLYCOP): Aromatic Compounds Degradation, Phenylacetyl CoA Catabolom
Organism: Pseudomonas putida KT2440
5 reactions and 7 genes.
The model file names no subsystems; reactions are grouped by the subsystem or pathway that their identifiers have in BiGG, VMH, KEGG or MetaCyc, so a group may be only a fragment of its pathway.

1. Phenylpyruvate decarboxylase, EC 4.1.1.-, 4.1.1.43
   H+ + Phenylpyruvate → CO2 + Phenylacetaldehyde  (cytosol)

2. Cytochrome c reductase  pqq dependent
   2 Ferricytochrome c [cytosol] + Reduced pyrroloquinoline-quinone [periplasm] → 2 Ferrocytochrome c [cytosol] + Pyrroloquinoline-quinone [periplasm]
   Genes: PP_2675

3. Glycol dehydrogenase  forward rxn  ethanol   acetaldehyde
   Glycol + Pyrroloquinoline-quinone → Glycolaldehyde + Reduced pyrroloquinoline-quinone  (periplasm)
   Genes: PP_2674 or PP_2679

4. Phenethylamine pqq  oxidoreductase  deaminating
   H2O + Phenethylamine + Pyrroloquinoline-quinone → Ammonium + Phenylacetaldehyde + Reduced pyrroloquinoline-quinone  (periplasm)
   Genes: PP_3462 and PP_3461 and PP_3460 and PP_3459

5. PhenylethylalcoholPQQ oxidoreductase
   Phenylethyl alcohol + Pyrroloquinoline-quinone → Phenylacetaldehyde + Reduced pyrroloquinoline-quinone  (periplasm)
   Genes: PP_2674 or PP_2679